De Novo Triacylglycerol Biosynthesis TG(24:0/20:4(8Z,11Z,14Z,17Z)/18:1(9Z)) (SMP0020559, PW021434)

Organism: Homo sapiens
Category: Metabolic

Reactions and transport:
1. NADH + Dihydroxyacetone phosphate + Hydrogen Ion => NAD + Glycerol 3-phosphate; enzyme: Glycerol-3-phosphate dehydrogenase [NAD(+)], cytoplasmic (GPD1)
2. Tetracosanoyl-CoA + Glycerol 3-phosphate => Coenzyme A + LPA(24:0/0:0); enzyme: Glycerol-3-phosphate acyltransferase 1, mitochondrial (GPAM)
3. LPA(24:0/0:0) + Eicosatetraenoyl-CoA => Coenzyme A + PA(24:0/20:4(8Z,11Z,14Z,17Z)); enzyme: 1-acyl-sn-glycerol-3-phosphate acyltransferase alpha (AGPAT1)
4. Water + PA(24:0/20:4(8Z,11Z,14Z,17Z)) => DG(24:0/20:4(8Z,11Z,14Z,17Z)/0:0) + Phosphate; enzyme: Phosphatidate phosphatase LPIN1 (LPIN1)
5. DG(24:0/20:4(8Z,11Z,14Z,17Z)/0:0) + Oleoyl-CoA => Coenzyme A + TG(24:0/20:4(8Z,11Z,14Z,17Z)/18:1(9Z)); enzyme: Diacylglycerol O-acyltransferase 1 (DGAT1)

Linked pathways:
Glycolysis via Dihydroxyacetone phosphate

Proteins:
Glycerol-3-phosphate acyltransferase 1, mitochondrial (GPAM, Q9HCL2); Glycerol-3-phosphate dehydrogenase [NAD(+)], cytoplasmic (GPD1, P21695); 1-acyl-sn-glycerol-3-phosphate acyltransferase alpha (AGPAT1, Q99943); Diacylglycerol O-acyltransferase 1 (DGAT1, O75907); Phosphatidate phosphatase LPIN1 (LPIN1, Q14693)

Metabolites:
Coenzyme A; DG(24:0/20:4(8Z,11Z,14Z,17Z)/0:0); Dihydroxyacetone phosphate; Eicosatetraenoyl-CoA; Glycerol 3-phosphate; Hydrogen Ion; LPA(24:0/0:0); NAD; NADH; Oleoyl-CoA; PA(24:0/20:4(8Z,11Z,14Z,17Z)); Phosphate; TG(24:0/20:4(8Z,11Z,14Z,17Z)/18:1(9Z)); Tetracosanoyl-CoA; Water

Summary:
A triglyceride (TG, triacylglycerol, TAG, or triacylglyceride) is an ester derived from glycerol and three fatty acids. Triglycerides are the main constituents of body fat in humans and other animals, as well as vegetable fat. They are also present in the blood to enable the bidirectional transference of adipose fat and blood glucose from the liver, and are a major component of human skin oils. (Wikipedia) De novo biosynthesis of triglycerides is also known as the phosphatidic acid pathway, and it is mainly associated with the liver and adipose tissue. All membrane-localized enzymes are coloured dark green in the image. First, dihydroxyacetone phosphate (or glycerone phosphate) from glycolysis is used by the cytosolic enzyme glycerol-3-phosphate dehydrogenase [NAD(+)] to synthesize sn-glycerol 3-phosphate. Second, the mitochondrial outer membrane enzyme glycerol-3-phosphate acyltransferase esterifies an acyl-group to the sn-1 position of sn-glycerol 3-phosphate to form 1-acyl-sn-glycerol 3-phosphate (lysophosphatidic acid or LPA). The next three steps are localized to the endoplasmic reticulum membrane. The enzyme 1-acyl-sn-glycerol-3-phosphate acyltransferase converts LPA into phosphatidic acid (1,2-diacyl-sn-glycerol 3-phosphate) by esterifying an acyl-group to the sn-2 position of the glycerol backbone. Next, magnesium-dependent phosphatidate phosphatase catalyzes the conversion of phosphatidic acid into diacylglycerol. Last, the enzyme diacylglycerol O-acyltransferase synthesizes triacylglycerol from diacylglycerol and a fatty acyl-CoA.

References:
PMID 18238778, PMID 21873652, PMID 16214399, PMID 8944226, PMID 24549054, PMID 7772607, PMID 14702039, PMID 17974005